Glycerophospholipid metabolism in Helicobacter pylori GAM260ASi (part 1 of 2)
Subsystem of AGORA2 Helicobacter pylori GAM260ASi, a genome-scale metabolic model of Helicobacter pylori GAM260ASi, version 2.01. It holds 148 reactions and 32 genes.
Reactions are grouped by the subsystem they have in other AGORA2 strains.

- S-Adenosyl-L-homocysteine + H2O => Adenine + S-Ribosyl-L-homocysteine in the cytoplasm. S-adenosylhomocysteine nucleosidase (EC 3.2.2.9), no gene assigned.
- 14-methyl-hexa-decanoyl-ACP + CoA <=> acyl carrier protein + fa12coa,Anteiso-C17:0 CoA Anteisoheptadecanoyl-CoA in the cytoplasm. 14-methyl-hexa-decanoyl-ACP[acyl-carrier-protein] transferase (EC 2.3.1.180), encoded by WP_001952736.1 or HMPREF1416_RS08860.
- 2-methylbutanoyl-CoA(4-) + acyl carrier protein <=> 2-methylbutanoyl-ACP,2-methylbutyryl-ACP + CoA in the cytoplasm. 2-methylbutanoyl-CoA[acyl-carrier-protein] transferase (EC 2.3.1.180), encoded by HMPREF1416_RS08860 or WP_001952736.1.
- 12-methyl-tetra-decanoyl-ACP + CoA <=> acyl carrier protein + fa4coa,Anteiso-C15:0 CoA Anteisopentadecanoyl-CoA in the cytoplasm. 12-methyl-tetra-decanoyl-ACP[acyl-carrier-protein] transferase (EC 2.3.1.180), encoded by HMPREF1416_RS08860 or WP_001952736.1.
- acyl carrier protein + isobutyryl-CoA(4-) <=> 2-methylpropionyl-ACP,isobutyryl-ACP + CoA in the cytoplasm. 2-methylpropionyl-CoA[acyl-carrier-protein] transferase (EC 2.3.1.180), encoded by HMPREF1416_RS08860 or WP_001952736.1.
- 14-methyl-pentadecanoyl-ACP + CoA <=> acyl carrier protein + fa6coa,Iso-C16:0 CoA Isohexadecanoyl-CoA in the cytoplasm. 14-methyl-pentadecanoyl-ACP[acyl-carrier-protein] transferase (EC 2.3.1.180), encoded by WP_001952736.1 or HMPREF1416_RS08860.
- 15-methyl-hexa-decanoyl-ACP + CoA <=> acyl carrier protein + fa11coa, Iso-C17:0 CoA Isoheptadecanoyl-CoA in the cytoplasm. 15-methyl-hexa-decanoyl-ACP[acyl-carrier-protein] transferase (EC 2.3.1.180), encoded by HMPREF1416_RS08860 or WP_001952736.1.
- 13-methyl-tetra-decanoyl-ACP + CoA <=> acyl carrier protein + fa3coa,Iso-C15:0 CoA Isopentadecanoyl-CoA in the cytoplasm. 13-methyl-tetra-decanoyl-ACP[acyl-carrier-protein] transferase (EC 2.3.1.180), encoded by HMPREF1416_RS08860 or WP_001952736.1.
- 12-methyl-tridecanoyl-ACP + CoA <=> acyl carrier protein + fa1coa,Iso-C14:0 CoA Isotetradecanoyl-CoA in the cytoplasm. 12-methyl-tridecanoyl-ACP[acyl-carrier-protein] transferase (EC 2.3.1.180), encoded by HMPREF1416_RS08860 or WP_001952736.1.
- acyl carrier protein + Isovaleryl-CoA <=> 3-methylbutanoyl-ACP,isovaleryl-ACP + CoA in the cytoplasm. 3-methylbutanoyl-CoA[acyl-carrier-protein] transferase (EC 2.3.1.180), encoded by WP_001952736.1 or HMPREF1416_RS08860.
- acyl carrier protein + Malonyl-CoA => CoA + Malonyl-[acyl-carrier protein] in the cytoplasm. Malonyl CoAacyl carrier protein S malonyltransferase, encoded by WP_001952736.1 or HMPREF1416_RS08860.
- CoA + Palmitoyl-ACP (n-C16:0ACP) <=> acyl carrier protein + Palmitoyl-CoA (n-C16:0CoA) in the cytoplasm. hexadecanoyl-ACP[acyl-carrier-protein] transferase (EC 2.3.1.180), encoded by HMPREF1416_RS08860 or WP_001952736.1.
- CoA + Octadecanoyl-ACP (n-C18:0ACP) <=> acyl carrier protein + Stearoyl-CoA (n-C18:0CoA) in the cytoplasm. stearyl-ACP[acyl-carrier-protein] transferase (EC 2.3.1.180), encoded by WP_001952736.1 or HMPREF1416_RS08860.
- CoA + Myristoyl-ACP (n-C14:0ACP) <=> acyl carrier protein + Tetradecanoyl-CoA (n-C14:0CoA) in the cytoplasm. tetradecanoyl-ACP[acyl-carrier-protein] transferase (EC 2.3.1.180), encoded by WP_001952736.1 or HMPREF1416_RS08860.
- 1-tetradecanoyl-sn-glycerol 3-phosphate + Tetradecanoyl-CoA (n-C14:0CoA) => CoA + 1,2-ditetradecanoyl-sn-glycerol 3-phosphate in the cytoplasm. myristoyl-1-acylglycerol-3-phosphate O-acyltransferase (EC 2.3.1.51), encoded by HMPREF1416_RS03745 or WP_000841244.1.
- CTP + H+ + 1,2-ditetradecanoyl-sn-glycerol 3-phosphate => CDP-1,2-ditetradecanoylglycerol + Diphosphate in the cytoplasm. CDP-diacylglycerol synthetase (n-C14:0) (EC 2.7.7.41), encoded by WP_000656951.1 or HMPREF1416_RS09870.
- CDP-1,2-ditetradecanoylglycerol + H2O => CMP + 2 H+ + 1,2-ditetradecanoyl-sn-glycerol 3-phosphate in the cytoplasm. CDP-Diacylglycerol pyrophostatase (n-C14:0) (EC 3.6.1.26), encoded by HMPREF1416_RS07935.
- CDP-1,2-ditetradecanoylglycerol + Glycerol 3-phosphate => CMP + H+ + Phosphatidylglycerophosphate (ditetradecanoyl, n-C14:0) in the cytoplasm. Phosphatidylglycerol synthase (n-C14:0) (EC 2.7.8.5), encoded by HMPREF1416_RS0101950 or WP_025448810.1.
- H2O + Phosphatidylglycerophosphate (ditetradecanoyl, n-C14:0) => Phosphatidylglycerol (ditetradecanoyl, n-C14:0) + phosphate in the cytoplasm. phosphatidylglycerol phosphate phosphatase (n-C14:0) (EC 3.1.3.27), encoded by HMPREF1416_RS08375 or WP_001952643.1.
- 2 Phosphatidylglycerol (ditetradecanoyl, n-C14:0) <=> cardiolipin (tetratetradecanoyl, n-C14:0) + Glycerol in the cytoplasm. myristoyl-cardiolipin synthase (EC 2.7.8.-), encoded by HMPREF1416_RS09740.
- 2 Phosphatidylglycerol (dihexadecanoyl, n-C16:0) <=> cardiolipin (tetrahexadecanoyl, n-C16:0) + Glycerol in the cytoplasm. palmitoyl-cardiolipin synthase (EC 2.7.8.-), encoded by HMPREF1416_RS09740.
- 2 Phosphatidylglycerol (dioctadecanoyl, n-C18:0) <=> cardiolipin (tetraoctadecanoyl, n-C18:0) + Glycerol in the cytoplasm. stearoyl-cardiolipin synthase (EC 2.7.8.-), encoded by HMPREF1416_RS09740.
- 2 Phosphatidylglycerol (12-methyl-tetradecanoyl, anteiso-C15) <=> cardiolipin (12-methyl-tetradecanoyl, anteiso-C15) + Glycerol in the cytoplasm. anteisopentadecanoyl-cardiolipin synthase (EC 2.7.8.-), encoded by HMPREF1416_RS09740.
- 2 Phosphatidylglycerol (14-methyl-hexadecanoyl, anteiso-C17) <=> cardiolipin (14-methyl-hexadecanoyl, anteiso-C17) + Glycerol in the cytoplasm. anteisoheptadecanoyl-cardiolipin synthase (EC 2.7.8.-), encoded by HMPREF1416_RS09740.
- 2 Phosphatidylglycerol (12-methyltridecanoyl, iso-C14) <=> cardiolipin (12-methyl-tridecanoyl, iso-C14) + Glycerol in the cytoplasm. isotetradecanoyl-cardiolipin synthase (EC 2.7.8.-), encoded by HMPREF1416_RS09740.
- 2 Phosphatidylglycerol (13-methyltetradecanoyl, iso-C15) <=> cardiolipin (13-methyl-tetradecanoyl, iso-C15) + Glycerol in the cytoplasm. isopentadecanoyl-cardiolipin synthase (EC 2.7.8.-), encoded by HMPREF1416_RS09740.
- 2 Phosphatidylglycerol (14-methylpentadecanoyl, iso-C16) <=> cardiolipin (14-methyl-pentadecanoyl, iso-C16) + Glycerol in the cytoplasm. isohexadecanoyl-cardiolipin synthase (EC 2.7.8.-), encoded by HMPREF1416_RS09740.
- 2 Phosphatidylglycerol (15-methyl-hexadecanoyl, iso-C17) <=> cardiolipin (15-methyl-hexadecanoyl, iso-C17) + Glycerol in the cytoplasm. isoheptadecanoyl-cardiolipin synthase (EC 2.7.8.-), encoded by HMPREF1416_RS09740.
- CDP-1,2-ditetradecanoylglycerol + L-serine => CMP + H+ + phosphatidylserine (ditetradecanoyl, n-C14:0) in the cytoplasm. Phosphatidylserine syntase (n-C14:0) (EC 2.7.8.8), encoded by HMPREF1416_RS05765 or WP_001122222.1.
- H+ + phosphatidylserine (ditetradecanoyl, n-C14:0) => CO2 + phosphatidylethanolamine (ditetradecanoyl, n-C14:0) in the cytoplasm. Phosphatidylserine decarboxylase (n-C14:0) (EC 4.1.1.65), encoded by WP_001951966.1.
- 1-octadecanoyl-sn-glycerol 3-phosphate + Stearoyl-CoA (n-C18:0CoA) => CoA + 1,2-dioctadecanoyl-sn-glycerol 3-phosphate in the cytoplasm. stearoyl-1-acylglycerol-3-phosphate O-acyltransferase (EC 2.3.1.51), encoded by WP_000841244.1 or HMPREF1416_RS03745.
- CTP + H+ + 1,2-dioctadecanoyl-sn-glycerol 3-phosphate => CDP-1,2-dioctadecanoylglycerol + Diphosphate in the cytoplasm. CDP-diacylglycerol synthetase (n-C18:0) (EC 2.7.7.41), encoded by WP_000656951.1 or HMPREF1416_RS09870.
- CDP-1,2-dioctadecanoylglycerol + H2O => CMP + 2 H+ + 1,2-dioctadecanoyl-sn-glycerol 3-phosphate in the cytoplasm. CDP-Diacylglycerol pyrophostatase (n-C18:0) (EC 3.6.1.26), encoded by HMPREF1416_RS07935.
- CDP-1,2-dioctadecanoylglycerol + Glycerol 3-phosphate => CMP + H+ + Phosphatidylglycerophosphate (dioctadecanoyl, n-C18:0) in the cytoplasm. Phosphatidylglycerol synthase (n-C18:0) (EC 2.7.8.5), encoded by HMPREF1416_RS0101950 or WP_025448810.1.
- H2O + Phosphatidylglycerophosphate (dioctadecanoyl, n-C18:0) => Phosphatidylglycerol (dioctadecanoyl, n-C18:0) + phosphate in the cytoplasm. phosphatidylglycerol phosphate phosphatase (n-C18:0) (EC 3.1.3.27), encoded by WP_001952643.1 or HMPREF1416_RS08375.
- CDP-1,2-dioctadecanoylglycerol + L-serine => CMP + H+ + phosphatidylserine (dioctadecanoyl, n-C18:0) in the cytoplasm. Phosphatidylserine syntase (n-C18:0) (EC 2.7.8.8), encoded by HMPREF1416_RS05765 or WP_001122222.1.
- H+ + phosphatidylserine (dioctadecanoyl, n-C18:0) => CO2 + phosphatidylethanolamine (dioctadecanoyl, n-C18:0) in the cytoplasm. Phosphatidylserine decarboxylase (n-C18:0) (EC 4.1.1.65), encoded by WP_001951966.1.
- 1-hexadecanoyl-sn-glycerol 3-phosphate + Palmitoyl-CoA (n-C16:0CoA) => CoA + 1,2-dihexadecanoyl-sn-glycerol 3-phosphate in the cytoplasm. palmitoyl-1-acylglycerol-3-phosphate O-acyltransferase (EC 2.3.1.51), encoded by WP_000841244.1 or HMPREF1416_RS03745.
- CTP + H+ + 1,2-dihexadecanoyl-sn-glycerol 3-phosphate => CDP-1,2-dihexadecanoylglycerol + Diphosphate in the cytoplasm. CDP-diacylglycerol synthetase (n-C16:0) (EC 2.7.7.41), encoded by WP_000656951.1 or HMPREF1416_RS09870.
- CDP-1,2-dihexadecanoylglycerol + H2O => CMP + 2 H+ + 1,2-dihexadecanoyl-sn-glycerol 3-phosphate in the cytoplasm. CDP-Diacylglycerol pyrophostatase (n-C16:0) (EC 3.6.1.26), encoded by HMPREF1416_RS07935.
- CDP-1,2-dihexadecanoylglycerol + Glycerol 3-phosphate => CMP + H+ + Phosphatidylglycerophosphate (dihexadecanoyl, n-C16:0) in the cytoplasm. Phosphatidylglycerol synthase (n-C16:0) (EC 2.7.8.5), encoded by HMPREF1416_RS0101950 or WP_025448810.1.
- H2O + Phosphatidylglycerophosphate (dihexadecanoyl, n-C16:0) => Phosphatidylglycerol (dihexadecanoyl, n-C16:0) + phosphate in the cytoplasm. phosphatidylglycerol phosphate phosphatase (n-C16:0) (EC 3.1.3.27), encoded by HMPREF1416_RS08375 or WP_001952643.1.
- CDP-1,2-dihexadecanoylglycerol + L-serine => CMP + H+ + phosphatidylserine (dihexadecanoyl, n-C16:0) in the cytoplasm. Phosphatidylserine syntase (n-C16:0) (EC 2.7.8.8), encoded by WP_001122222.1 or HMPREF1416_RS05765.
- H+ + phosphatidylserine (dihexadecanoyl, n-C16:0) => CO2 + phosphatidylethanolamine (dihexadecanoyl, n-C16:0) in the cytoplasm. Phosphatidylserine decarboxylase (n-C16:0) (EC 4.1.1.65), encoded by WP_001951966.1.
- 1-isotetradecanoyl-sn-glycerol 3-phosphate (12-methyl-tridecanoyl, iso-C14) + fa1coa,Iso-C14:0 CoA Isotetradecanoyl-CoA => CoA + H+ + 1,2-diisotetradecanoyl-sn-glycerol 3-phosphate (12-methyl-tridecanoyl, iso-C14) in the cytoplasm. isotetradecanoyl-1-acylglycerol-3-phosphate O-acyltransferase (EC 2.3.1.51), encoded by WP_000841244.1 or HMPREF1416_RS03745.
- CTP + H+ + 1,2-diisotetradecanoyl-sn-glycerol 3-phosphate (12-methyl-tridecanoyl, iso-C14) => CDP-1,2-diisotetradecanoylglycerol (12-methyl-tridecanoyl, iso-C14) + Diphosphate in the cytoplasm. isotetradecanoyl-phosphatidate cytidylyltransferase (EC 2.7.7.41), encoded by HMPREF1416_RS09870 or WP_000656951.1.
- CDP-1,2-diisotetradecanoylglycerol (12-methyl-tridecanoyl, iso-C14) + Glycerol 3-phosphate => CMP + H+ + Phosphatidylglycerophosphate (12-methyltridecanoyl, iso-C14) in the cytoplasm. isotetradecanoyl-CDPdiacylglycerolsn-glycerol-3-phosphate 3-phosphatidyltransferase (EC 2.7.8.5), encoded by WP_025448810.1 or HMPREF1416_RS0101950.
- H2O + Phosphatidylglycerophosphate (12-methyltridecanoyl, iso-C14) => Phosphatidylglycerol (12-methyltridecanoyl, iso-C14) + phosphate in the cytoplasm. isotetradecanoyl-Phosphatidylglycerophosphate phosphohydrolase (EC 3.1.3.27), encoded by HMPREF1416_RS08375 or WP_001952643.1.
- CDP-1,2-diisotetradecanoylglycerol (12-methyl-tridecanoyl, iso-C14) + L-serine => CMP + H+ + Phosphatidylserine (12-methyl-tridecanoyl, iso-C14) in the cytoplasm. isotetradecanoyl-CDPdiacylglycerol-serine O-phosphatidyltransferase (EC 2.7.8.8), encoded by WP_001122222.1 or HMPREF1416_RS05765.
- H+ + Phosphatidylserine (12-methyl-tridecanoyl, iso-C14) => CO2 + Phosphatidylethanolamine (12-methyl-tridecanoyl, iso-C14) in the cytoplasm. isotetradecanoyl-phosphatidylserine decarboxylase (EC 4.1.1.65), encoded by WP_001951966.1.
- Glycerol 3-phosphate + H+ + fa1coa,Iso-C14:0 CoA Isotetradecanoyl-CoA => 1-isotetradecanoyl-sn-glycerol 3-phosphate (12-methyl-tridecanoyl, iso-C14) + CoA in the cytoplasm. isotetradecanoyl-glycerol-3-phosphate O-acyltransferase (EC 2.3.1.15), encoded by WP_025448777.1 or (HMPREF1416_RS04100 and HMPREF1416_RS09795).
- 1-isopentadecanoyl-sn-glycerol 3-phosphate (13-methyl-tetradecanoyl, iso-C15) + fa3coa,Iso-C15:0 CoA Isopentadecanoyl-CoA => CoA + H+ + 1,2-diisopentadecanoyl-sn-glycerol 3-phosphate (13-methyl-tetradecanoyl, iso-C15) in the cytoplasm. isopentadecanoyl-1-acylglycerol-3-phosphate O-acyltransferase (EC 2.3.1.51), encoded by HMPREF1416_RS03745 or WP_000841244.1.
- CTP + H+ + 1,2-diisopentadecanoyl-sn-glycerol 3-phosphate (13-methyl-tetradecanoyl, iso-C15) => CDP-1,2-diisopentadecanoylglycerol (13-methyl-tetradecanoyl, iso-C15) + Diphosphate in the cytoplasm. isopentadecanoyl-phosphatidate cytidylyltransferase (EC 2.7.7.41), encoded by WP_000656951.1 or HMPREF1416_RS09870.
- CDP-1,2-diisopentadecanoylglycerol (13-methyl-tetradecanoyl, iso-C15) + Glycerol 3-phosphate => CMP + H+ + Phosphatidylglycerophosphate (13-methyltetradecanoyl, iso-C15) in the cytoplasm. isopentadecanoyl-CDPdiacylglycerolsn-glycerol-3-phosphate 3-phosphatidyltransferase (EC 2.7.8.5), encoded by WP_025448810.1 or HMPREF1416_RS0101950.
- H2O + Phosphatidylglycerophosphate (13-methyltetradecanoyl, iso-C15) => Phosphatidylglycerol (13-methyltetradecanoyl, iso-C15) + phosphate in the cytoplasm. isopentadecanoyl-Phosphatidylglycerophosphate phosphohydrolase (EC 3.1.3.27), encoded by HMPREF1416_RS08375 or WP_001952643.1.
- CDP-1,2-diisopentadecanoylglycerol (13-methyl-tetradecanoyl, iso-C15) + L-serine => CMP + H+ + Phosphatidylserine (13-methyl-tetradecanoyl, iso-C15) in the cytoplasm. isopentadecanoyl-CDPdiacylglycerol-serine O-phosphatidyltransferase (EC 2.7.8.8), encoded by HMPREF1416_RS05765 or WP_001122222.1.
- H+ + Phosphatidylserine (13-methyl-tetradecanoyl, iso-C15) => CO2 + Phosphatidylethanolamine (13-methyl-tetradecanoyl, iso-C15) in the cytoplasm. isopentadecanoyl-phosphatidylserine decarboxylase (EC 4.1.1.65), encoded by WP_001951966.1.
- Glycerol 3-phosphate + H+ + fa3coa,Iso-C15:0 CoA Isopentadecanoyl-CoA => 1-isopentadecanoyl-sn-glycerol 3-phosphate (13-methyl-tetradecanoyl, iso-C15) + CoA in the cytoplasm. isopentadecanoyl-glycerol-3-phosphate O-acyltransferase (EC 2.3.1.15), encoded by WP_025448777.1 or (HMPREF1416_RS04100 and HMPREF1416_RS09795).
- 1-isoheptadecanoyl-sn-glycerol 3-phosphate (15-methyl-hexadecanoyl, iso-C17) + fa11coa, Iso-C17:0 CoA Isoheptadecanoyl-CoA => CoA + 1,2-diisoheptadecanoyl-sn-glycerol 3-phosphate (15-methyl-hexadecanoyl, iso-C17) in the cytoplasm. isoheptadecanoyl-1-acylglycerol-3-phosphate O-acyltransferase (EC 2.3.1.51), encoded by WP_000841244.1 or HMPREF1416_RS03745.
- CTP + H+ + 1,2-diisoheptadecanoyl-sn-glycerol 3-phosphate (15-methyl-hexadecanoyl, iso-C17) => CDP-1,2-diisoheptadecanoylglycerol (15-methyl-hexadecanoyl, iso-C17) + Diphosphate in the cytoplasm. isoheptadecanoyl-phosphatidate cytidylyltransferase (EC 2.7.7.41), encoded by HMPREF1416_RS09870 or WP_000656951.1.
- CDP-1,2-diisoheptadecanoylglycerol (15-methyl-hexadecanoyl, iso-C17) + Glycerol 3-phosphate => CMP + H+ + Phosphatidylglycerophosphate (15-methyl-hexadecanoyl, iso-C17) in the cytoplasm. isoheptadecanoyl-CDPdiacylglycerolsn-glycerol-3-phosphate 3-phosphatidyltransferase (EC 2.7.8.5), encoded by WP_025448810.1 or HMPREF1416_RS0101950.
- H2O + Phosphatidylglycerophosphate (15-methyl-hexadecanoyl, iso-C17) => Phosphatidylglycerol (15-methyl-hexadecanoyl, iso-C17) + phosphate in the cytoplasm. isoheptadecanoyl-Phosphatidylglycerophosphate phosphohydrolase (EC 3.1.3.27), encoded by WP_001952643.1 or HMPREF1416_RS08375.
- CDP-1,2-diisoheptadecanoylglycerol (15-methyl-hexadecanoyl, iso-C17) + L-serine => CMP + H+ + Phosphatidylserine (15-methyl-hexadecanoyl, iso-C17) in the cytoplasm. isoheptadecanoyl-CDPdiacylglycerol-serine O-phosphatidyltransferase (EC 2.7.8.8), encoded by WP_001122222.1 or HMPREF1416_RS05765.
- H+ + Phosphatidylserine (15-methyl-hexadecanoyl, iso-C17) => CO2 + Phosphatidylethanolamine (15-methyl-hexadecanoyl, iso-C17) in the cytoplasm. isoheptadecanoyl-phosphatidylserine decarboxylase (EC 4.1.1.65), encoded by WP_001951966.1.
- Glycerol 3-phosphate + fa11coa, Iso-C17:0 CoA Isoheptadecanoyl-CoA => 1-isoheptadecanoyl-sn-glycerol 3-phosphate (15-methyl-hexadecanoyl, iso-C17) + CoA in the cytoplasm. isoheptadecanoyl-glycerol-3-phosphate O-acyltransferase (EC 2.3.1.15), encoded by WP_025448777.1 or (HMPREF1416_RS09795 and HMPREF1416_RS04100).
- 1-isohexadecanoyl-sn-glycerol 3-phosphate (14-methyl-pentadecanoyl, iso-C16) + fa6coa,Iso-C16:0 CoA Isohexadecanoyl-CoA => CoA + H+ + 1,2-diisohexadecanoyl-sn-glycerol 3-phosphate (14-methyl-pentadecanoyl, iso-C16) in the cytoplasm. isohexadecanoyl-1-acylglycerol-3-phosphate O-acyltransferase (EC 2.3.1.51), encoded by HMPREF1416_RS03745 or WP_000841244.1.
- CTP + H+ + 1,2-diisohexadecanoyl-sn-glycerol 3-phosphate (14-methyl-pentadecanoyl, iso-C16) => CDP-1,2-diisohexadecanoylglycerol (14-methyl-pentadecanoyl, iso-C16) + Diphosphate in the cytoplasm. isohexadecanoyl-phosphatidate cytidylyltransferase (EC 2.7.7.41), encoded by WP_000656951.1 or HMPREF1416_RS09870.
- CDP-1,2-diisohexadecanoylglycerol (14-methyl-pentadecanoyl, iso-C16) + Glycerol 3-phosphate => CMP + H+ + Phosphatidylglycerophosphate (14-methylpentadecanoyl, iso-C16) in the cytoplasm. isohexadecanoyl-CDPdiacylglycerolsn-glycerol-3-phosphate 3-phosphatidyltransferase (EC 2.7.8.5), encoded by WP_025448810.1 or HMPREF1416_RS0101950.
- H2O + Phosphatidylglycerophosphate (14-methylpentadecanoyl, iso-C16) => Phosphatidylglycerol (14-methylpentadecanoyl, iso-C16) + phosphate in the cytoplasm. isohexadecanoyl-Phosphatidylglycerophosphate phosphohydrolase (EC 3.1.3.27), encoded by HMPREF1416_RS08375 or WP_001952643.1.
- CDP-1,2-diisohexadecanoylglycerol (14-methyl-pentadecanoyl, iso-C16) + L-serine => CMP + H+ + Phosphatidylserine (14-methyl-pentadecanoyl, iso-C16) in the cytoplasm. isohexadecanoyl-CDPdiacylglycerol-serine O-phosphatidyltransferase (EC 2.7.8.8), encoded by HMPREF1416_RS05765 or WP_001122222.1.
- H+ + Phosphatidylserine (14-methyl-pentadecanoyl, iso-C16) => CO2 + Phosphatidylethanolamine (14-methyl-pentadecanoyl, iso-C16) in the cytoplasm. isohexadecanoyl-phosphatidylserine decarboxylase (EC 4.1.1.65), encoded by WP_001951966.1.
- Glycerol 3-phosphate + H+ + fa6coa,Iso-C16:0 CoA Isohexadecanoyl-CoA => 1-isohexadecanoyl-sn-glycerol 3-phosphate (14-methyl-pentadecanoyl, iso-C16) + CoA in the cytoplasm. isohexadecanoyl-glycerol-3-phosphate O-acyltransferase (EC 2.3.1.15), encoded by WP_025448777.1 or (HMPREF1416_RS04100 and HMPREF1416_RS09795).
- 1-anteisopentadecanoyl-sn-glycerol 3-phosphate (12-methyl-tetradecanoyl, anteiso-C15) + fa4coa,Anteiso-C15:0 CoA Anteisopentadecanoyl-CoA => CoA + H+ + 1,2-dianteisopentadecanoyl-sn-glycerol 3-phosphate (12-methyl-tetradecanoyl, anteiso-C15) in the cytoplasm. anteisopentadecanoyl-1-acylglycerol-3-phosphate O-acyltransferase (EC 2.3.1.51), encoded by WP_000841244.1 or HMPREF1416_RS03745.
- CTP + H+ + 1,2-dianteisopentadecanoyl-sn-glycerol 3-phosphate (12-methyl-tetradecanoyl, anteiso-C15) => CDP-1,2-dianteisopentadecanoylglycerol (12-methyl-tetradecanoyl, anteiso-C15) + Diphosphate in the cytoplasm. anteisopentadecanoyl-phosphatidate cytidylyltransferase (EC 2.7.7.41), encoded by HMPREF1416_RS09870 or WP_000656951.1.